Ubiquinone and other terpenoid-quinone biosynthesis in Ralstonia pickettii (strain 12D)
Subsystem of Path2Models BMID000000141290, a genome-scale metabolic model of Ralstonia pickettii (strain 12D). It holds 24 reactions and 33 genes.
The model assigns no subsystems; reactions are grouped by the KEGG pathway of their KEGG reaction, so a group may be only a fragment of its pathway. Arrows are two-way because the pipeline did not curate directions.

reaction | equation | compartment | EC | gene rule | PMID
S-adenosyl-L-methionine:3-(all-trans-octaprenyl)benzene-1,2-diol 2-O-methyltransferase | H(+) + 2-methoxy-6-(all-trans-octaprenyl)phenol + S-adenosyl-L-homocysteine <=> S-adenosyl-L-methionine + 3-(all-trans-octaprenyl)benzene-1,2-diol | intracellular | 2.1.1.222, 2.1.1.64 | Rpic12D_0839 or MetaCyc_GH9Y_3558_MONOMER or MetaCyc_GH9Y_4044_MONOMER | -
R04987 | 3-(all-trans-octaprenyl)benzene-1,2-diol + H2O + NADP(+) <=> H(+) + 2-octaprenylphenol + dioxygen + NADPH | intracellular | 1.14.13.- | Rpic12D_0351 or Rpic12D_5305 or MetaCyc_GH9Y_352_MONOMER | -
3-octaprenyl-4-hydroxybenzoate carboxy-lyase | H(+) + 4-hydroxy-3-octaprenylbenzoate <=> CO(2) + 2-octaprenylphenol | intracellular | 4.1.1.- | Rpic12D_0701 or Rpic12D_2802 or MetaCyc_GH9Y_704_MONOMER or MetaCyc_GH9Y_2850_MONOMER | -
4-hydroxy-3-polyprenylbenzoate carboxy-lyase | H(+) + 4-Hydroxy-3-polyprenylbenzoate <=> CO(2) + 2-Polyprenylphenol | intracellular | 4.1.1.- | Rpic12D_0701 or Rpic12D_2802 | -
2-polyprenylphenol,NADPH:oxygen oxidoreductase (6-hydroxylating) | H2O + NADP(+) + 2-Polyprenyl-6-hydroxyphenol <=> H(+) + dioxygen + 2-Polyprenylphenol + NADPH | intracellular | - | Rpic12D_0351 or Rpic12D_5305 | -
4-Hydroxyphenylpyruvate:oxygen oxidoreductase (hydroxylating,decarboxylating) | CO(2) + homogentisate <=> 3-(4-hydroxyphenyl)pyruvate + dioxygen | intracellular | 1.13.11.27 | Rpic12D_3041 or Rpic12D_4410 or Rpic12D_4415 or MetaCyc_GH9Y_4473_MONOMER or MetaCyc_GH9Y_4478_MONOMER or MetaCyc_GH9Y_3100_MONOMER | -
L-tyrosine:2-oxoglutarate aminotransferase | 2-oxoglutarate + L-tyrosine zwitterion <=> 3-(4-hydroxyphenyl)pyruvate + L-glutamate | intracellular | 2.6.1.1, 2.6.1.5, 2.6.1.57, 2.6.1.9 | Rpic12D_0846 or Rpic12D_2881 or Rpic12D_3021 or Rpic12D_0940 or MetaCyc_GH9Y_948_MONOMER or MetaCyc_GH9Y_1284_MONOMER | -
R08775 | H2O + NADP(+) + 2-Polyprenyl-3-methyl-5-hydroxy-6-methoxy-1,4-benzoquinone <=> H(+) + dioxygen + NADPH + 2-Polyprenyl-3-methyl-6-methoxy-1,4-benzoquinone | intracellular | 1.14.13.- | Rpic12D_2734 | -
R08774 | S-adenosyl-L-homocysteine + 2-Polyprenyl-3-methyl-6-methoxy-1,4-benzoquinone <=> S-adenosyl-L-methionine + 2-Polyprenyl-6-methoxy-1,4-benzoquinone | intracellular | 2.1.1.201 | Rpic12D_0348 or Rpic12D_2157 | -
R08773 | H2O + 2-Polyprenyl-6-methoxy-1,4-benzoquinone <=> dioxygen + 2-Polyprenyl-6-methoxyphenol | intracellular | 1.14.13.- | Rpic12D_0399 | -
S-adenosyl-L-methionine:3-polyprenylcatechol 1-O-methyltransferase | H(+) + S-adenosyl-L-homocysteine + 2-Polyprenyl-6-methoxyphenol <=> S-adenosyl-L-methionine + 2-Polyprenyl-6-hydroxyphenol | intracellular | 2.1.1.222 | Rpic12D_0839 | -
R08781 | S-adenosyl-L-homocysteine + Ubiquinone <=> S-adenosyl-L-methionine + 2-Polyprenyl-3-methyl-5-hydroxy-6-methoxy-1,4-benzoquinone | intracellular | 2.1.1.114, 2.1.1.64 | Rpic12D_0839 | -
R05614 | H(+) + S-adenosyl-L-homocysteine + Ubiquinone-8 <=> S-adenosyl-L-methionine + 5-hydroxy-6-methoxy-3-methyl-2-octaprenyl-1,4-benzoquinone | intracellular | 2.1.1.64 | Rpic12D_0839 | -
R06859 | H(+) + Phylloquinone + S-adenosyl-L-homocysteine <=> S-adenosyl-L-methionine + demethylphylloquinone | intracellular | 2.1.1.163 | Rpic12D_0348 or Rpic12D_2157 | -
S-adenosyl-L-methione:demethylmenaquinone methyltransferase | H(+) + S-adenosyl-L-homocysteine + Menaquinone <=> S-adenosyl-L-methionine + 2-Demethylmenaquinone | intracellular | 2.1.1.163 | Rpic12D_0348 or Rpic12D_2157 | -
methyltransferase | H(+) + S-adenosyl-L-homocysteine + 2-Octaprenyl-3-methyl-6-methoxy-1,4-benzoquinone <=> S-adenosyl-L-methionine + 6-methoxy-2-octaprenyl-1,4-benzoquinone | intracellular | 2.1.1.163, 2.1.1.201 | Rpic12D_0348 or Rpic12D_2157 | -
R04989 | 2-methoxy-6-(all-trans-octaprenyl)phenol + dioxygen + NADPH <=> 6-methoxy-2-octaprenyl-1,4-benzoquinone + H2O + NADP(+) | intracellular | 1.14.13.- | Rpic12D_0399 | -
R04984 | H(+) + H2O + NADP(+) + 2-Hexaprenyl-3-methyl-5-hydroxy-6-methoxy-1,4-benzoquinone <=> H(+) + dioxygen + NADPH + 2-Hexaprenyl-3-methyl-6-methoxy-1,4-benzoquinone | intracellular | 1.14.13.- | Rpic12D_2734 | -
4-Hydroxybenzoyl-CoA hydrolase | H2O + 4-hydroxybenzoyl-CoA(4-) <=> H(+) + CoA + 4-hydroxybenzoate | intracellular | 3.1.2.23 | Rpic12D_3950 or MetaCyc_GH9Y_4013_MONOMER | -
chorismate pyruvate-lyase (4-hydroxybenzoate-forming) | 4-hydroxybenzoate + pyruvate <=> chorismate(2-) | intracellular | 4.1.3.40 | Rpic12D_2614 or MetaCyc_GH9Y_2655_MONOMER | -
Polyisopentenylpyrolinate:4-hydroxybenzoate nonaprenyltransferase | H(+) + diphosphate(3-) + 4-Hydroxy-3-polyprenylbenzoate <=> 4-hydroxybenzoate + all-trans-Polyprenyl diphosphate | intracellular | 2.5.1.-, 2.5.1.39 | Rpic12D_2509 | -
all-trans-octaprenyl-diphosphate:4-hydroxybenzoate 3-octaprenyltransferase | 4-hydroxybenzoate + all-trans-Octaprenyl diphosphate <=> diphosphate(3-) + 4-hydroxy-3-octaprenylbenzoate | intracellular | 2.5.1.-, 2.5.1.39 | Rpic12D_2509 or MetaCyc_GH9Y_2550_MONOMER | -
NADH:menaquinone oxidoreductase | H(+) + NADH(2-) + Menaquinone <=> NAD(+) + Menaquinol | intracellular | 1.6.5.2 | Rpic12D_4017 | -
NADH:phylloquinone oxidoreductase | H(+) + NADH(2-) + Phylloquinone <=> phyllohydroquinone + NAD(+) | intracellular | 1.6.5.2 | Rpic12D_4017 | -

Genes: Rpic12D_0839, MetaCyc_GH9Y_3558_MONOMER, MetaCyc_GH9Y_4044_MONOMER, Rpic12D_0351, Rpic12D_5305, MetaCyc_GH9Y_352_MONOMER, Rpic12D_0701, Rpic12D_2802, MetaCyc_GH9Y_704_MONOMER, MetaCyc_GH9Y_2850_MONOMER, Rpic12D_2614, MetaCyc_GH9Y_2655_MONOMER, Rpic12D_3950, MetaCyc_GH9Y_4013_MONOMER, Rpic12D_3041, Rpic12D_4410, Rpic12D_4415, MetaCyc_GH9Y_4473_MONOMER, MetaCyc_GH9Y_4478_MONOMER, MetaCyc_GH9Y_3100_MONOMER, Rpic12D_2509, MetaCyc_GH9Y_2550_MONOMER, Rpic12D_0348, Rpic12D_2157, Rpic12D_2734, Rpic12D_0399, Rpic12D_4017, Rpic12D_0846, Rpic12D_2881, Rpic12D_3021, Rpic12D_0940, MetaCyc_GH9Y_948_MONOMER, MetaCyc_GH9Y_1284_MONOMER